filtered-Reactions.tbl (DriesClose/Validation-PaRMMoSaHN): pyrimidine deoxyribonucleotides de novo biosynthesis I
Organism: an organism or community that the file does not name
38 reactions and 24 genes.

1. ATP phosphohydrolase (protein-secreting), EC 7.1.2.2, 3.6.3.14
   H2O + ATP → Phosphate + H+ + ADP  (cytosol)
   Genes: (KDHFCO_10065 and KDHFCO_10075) or KDHFCO_01420 or KDHFCO_01425 or KDHFCO_01725 or KDHFCO_01730 or KDHFCO_06260 or KDHFCO_06265 or KDHFCO_06510 or KDHFCO_08035 or KDHFCO_08250 or KDHFCO_08415 or KDHFCO_09605 or KDHFCO_09630 or KDHFCO_09810 or KDHFCO_09815 or KDHFCO_10050 or KDHFCO_10265
   KEGG R00086; MetaNetX MNXR96131

2. NAD+ phosphohydrolase, EC 3.6.1.23, 3.6.1.9, 3.6.1.19
   H2O + NAD → 2 H+ + AMP + Nicotinamide ribonucleotide  (cytosol)
   Genes: KDHFCO_01010
   KEGG R00103; MetaNetX MNXR101861

3. UTP phosphohydrolase, EC 3.6.1.15
   H2O + UTP → Phosphate + H+ + UDP  (cytosol)
   Genes: KDHFCO_08035
   KEGG R00159; MetaNetX MNXR101933

4. FAD nucleotidohydrolase, EC 3.6.1.23, 3.6.1.9, 3.6.1.19
   H2O + FAD → 2 H+ + AMP + FMN  (cytosol)
   Genes: KDHFCO_01010
   KEGG R00160; MetaNetX MNXR99209

5. TMDSf, EC 2.1.1.45
   5-10-Methylenetetrahydrofolate + dUMP + FMNH2 ⇌ H+ + FMN + Tetrahydrofolate + dTMP  (cytosol)
   Genes: KDHFCO_05035

6. ATP:dTMP phosphotransferase, EC 2.7.4.12, 2.7.4.13, 2.7.4.9
   H+ + ATP + dTMP ⇌ ADP + dTDP  (cytosol)
   Genes: KDHFCO_02175 or KDHFCO_11165
   KEGG R02094; MetaNetX MNXR97804

7. UDP-glucose glucophosphohydrolase, EC 3.6.1.23, 3.6.1.9, 3.6.1.19
   H2O + UDP-glucose → 2 H+ + UMP + Glucose-1-phosphate  (cytosol)
   Genes: KDHFCO_01010
   MetaNetX MNXR105070

8. GTP phosphohydrolase (vesicle-releasing), EC 3.6.1.15
   H2O + GTP → Phosphate + H+ + GDP  (cytosol)
   Genes: KDHFCO_08035
   KEGG R00335; MetaNetX MNXR102043

9. GTP diphosphohydrolase (diphosphate-forming), EC 3.6.1.23, 3.6.1.9, 3.6.1.19
   H2O + GTP → PPi + 2 H+ + GMP  (cytosol)
   Genes: KDHFCO_01010
   KEGG R00426; MetaNetX MNXR102052

10. 3'-phosphoadenylyl-sulfate sulfohydrolase, EC 3.6.1.23, 3.6.1.9, 3.6.1.19
   H2O + 3-phosphoadenylylsulfate → 2 H+ + Adenosine 3-5-bisphosphate + Sulfate  (cytosol)
   Genes: KDHFCO_01010
   KEGG R00507; MetaNetX MNXR102378

11. CTP phosphohydrolase, EC 3.6.1.15
   H2O + CTP → Phosphate + H+ + CDP  (cytosol)
   Genes: KDHFCO_08035
   KEGG R00569; MetaNetX MNXR102045

12. 2'-Deoxycytidine diphosphate:oxidized-thioredoxin 2'-oxidoreductase, EC 1.17.4.1
   CDP + trdrd → H2O + dCDP + trdox  (cytosol)
   Genes: KDHFCO_08005 and KDHFCO_08010
   KEGG R02024; MetaNetX MNXR104064

13. 2'-Deoxyribonucleoside diphosphate:oxidized-thioredoxin 2'-oxidoreductase, EC 1.17.4.1
   H2O + trdox + 2'-Deoxyribonucleoside diphosphate ⇌ trdrd + Ribonucleoside diphosphate  (cytosol)
   Genes: KDHFCO_08005 and KDHFCO_08010
   KEGG R04294; MetaNetX MNXR108790

14. 2'-Deoxyadenosine 5'-diphosphate:oxidized-thioredoxin 2'-oxidoreductase, EC 1.17.4.1
   ADP + trdrd → H2O + dADP + trdox  (cytosol)
   Genes: KDHFCO_08005 and KDHFCO_08010
   KEGG R02017; MetaNetX MNXR104060

15. 2'-Deoxyguanosine 5'-diphosphate:oxidized-thioredoxin 2'-oxidoreductase, EC 1.17.4.1
   GDP + trdrd → H2O + dGDP + trdox  (cytosol)
   Genes: KDHFCO_08005 and KDHFCO_08010
   KEGG R02019; MetaNetX MNXR104062

16. 2'-Deoxyuridine 5'-diphosphate:oxidized-thioredoxin 2'-oxidoreductase, EC 1.17.4.1
   UDP + trdrd → H2O + dUDP + trdox  (cytosol)
   Genes: KDHFCO_08005 and KDHFCO_08010
   KEGG R02018; MetaNetX MNXR104066

17. ATP:dUMP phosphotransferase, EC 2.7.4.12, 2.7.4.13, 2.7.4.9
   H+ + ATP + dUMP ⇌ ADP + dUDP  (cytosol)
   Genes: KDHFCO_02175
   KEGG R02098; MetaNetX MNXR105160

18. Thiamin diphosphate phosphohydrolase, EC 3.6.1.15
   H2O + TPP → Phosphate + 2 H+ + Thiamine phosphate  (cytosol)
   Genes: KDHFCO_08035
   KEGG R00615; MetaNetX MNXR104756

19. Uridine triphosphate pyrophosphohydrolase, EC 3.6.1.23, 3.6.1.9, 3.6.1.19
   H2O + UTP → PPi + 2 H+ + UMP  (cytosol)
   Genes: KDHFCO_01010
   KEGG R00662; MetaNetX MNXR102055

20. ITP phosphohydrolase, EC 3.6.1.15
   H2O + ITP → Phosphate + H+ + IDP  (cytosol)
   Genes: KDHFCO_08035
   KEGG R00719; MetaNetX MNXR100892

21. Inosine 5'-triphosphate pyrophosphohydrolase, EC 3.6.1.23, 3.6.1.9, 3.6.1.19
   H2O + ITP → PPi + 2 H+ + IMP  (cytosol)
   Genes: KDHFCO_01010
   KEGG R00720; MetaNetX MNXR102056

22. 2'-Deoxyguanosine 5'-triphosphate diphosphohydrolase, EC 3.6.1.23, 3.6.1.9, 3.6.1.19
   H2O + dGTP → PPi + 2 H+ + dGMP  (cytosol)
   Genes: KDHFCO_01010
   KEGG R01855; MetaNetX MNXR102049

23. dUTP nucleotidohydrolase, EC 3.6.1.23, 3.6.1.9, 3.6.1.19
   H2O + dUTP → PPi + 2 H+ + dUMP  (cytosol)
   Genes: KDHFCO_01010
   KEGG R02100; MetaNetX MNXR97822

24. 5,10-Methylenetetrahydrofolate:dUMP C-methyltransferase, EC 2.1.1.45
   5-10-Methylenetetrahydrofolate + dUMP → Dihydrofolate + dTMP  (cytosol)
   Genes: KDHFCO_05035
   KEGG R02101; MetaNetX MNXR104889

25. NTP phosphohydrolase, EC 3.6.1.15
   H2O + NTP → Phosphate + H+ + NDP  (cytosol)
   Genes: KDHFCO_08035
   KEGG R02319; MetaNetX MNXR107440

26. dUTP nucleotidohydrolase, EC 3.6.1.15
   H2O + dUTP → Phosphate + H+ + dUDP  (cytosol)
   Genes: KDHFCO_08035
   KEGG R02330; MetaNetX MNXR102047

27. XTP pyrophosphohydrolase, EC 3.6.1.23, 3.6.1.9, 3.6.1.19
   H2O + XTP → PPi + 2 H+ + XMP  (cytosol)
   Genes: KDHFCO_01010
   KEGG R02720; MetaNetX MNXR102051

28. Deamino-NAD+ nucleotidohydrolase, EC 3.6.1.23, 3.6.1.9, 3.6.1.19
   H2O + Deamido-NAD → 2 H+ + AMP + Nicotinate ribonucleotide  (cytosol)
   Genes: KDHFCO_01010
   KEGG R03004; MetaNetX MNXR97624

29. Dephospho-CoA nucleotidohydrolase, EC 3.6.1.23, 3.6.1.9, 3.6.1.19
   H2O + Dephospho-CoA → 2 H+ + AMP + Phosphopantetheine  (cytosol)
   Genes: KDHFCO_01010
   KEGG R03036; MetaNetX MNXR97763

30. 2'-Deoxyinosine-5'-triphosphate pyrophosphohydrolase, EC 3.6.1.23, 3.6.1.9, 3.6.1.19
   H2O + dITP → PPi + 2 H+ + dIMP  (cytosol)
   Genes: KDHFCO_01010
   KEGG R03531; MetaNetX MNXR102050

31. Dinucleotide nucleotidohydrolase, EC 3.6.1.23, 3.6.1.9, 3.6.1.19
   H2O + Dinucleotide → 2 Mononucleotide  (cytosol)
   Genes: KDHFCO_01010
   KEGG R00056; MetaNetX MNXR106363

32. nucleoside-triphosphatase (dITP), EC 3.6.1.15
   H2O + dITP → Phosphate + H+ + dIDP  (cytosol)
   Genes: KDHFCO_08035

33. nucleoside-triphosphatase (XTP), EC 3.6.1.15
   H2O + XTP → Phosphate + H+ + XDP  (cytosol)
   Genes: KDHFCO_08035
   MetaNetX MNXR102041

34. nucleoside triphosphate phosphohydrolase, EC 3.6.1.15
   H2O + dGTP → Phosphate + H+ + dGDP  (cytosol)
   Genes: KDHFCO_08035
   MetaNetX MNXR102044

35. nucleoside triphosphate phosphohydrolase, EC 3.6.1.15
   H2O + dATP → Phosphate + H+ + dADP  (cytosol)
   Genes: KDHFCO_08035
   MetaNetX MNXR102042

36. nucleoside triphosphate phosphohydrolase, EC 3.6.1.15
   H2O + dCTP → Phosphate + H+ + dCDP  (cytosol)
   Genes: KDHFCO_08035
   MetaNetX MNXR102046

37. inosine triphosphate pyrophosphatase, EC 3.6.1.23, 3.6.1.9, 3.6.1.19
   H2O + 6-Thioinosine-5'-triphosphate → PPi + H+ + 6-Thioinosine 5'-monophosphate  (cytosol)
   Genes: KDHFCO_01010
   KEGG R08243; MetaNetX MNXR111800

38. NUCLEOSIDE-TRIPHOSPHATASE-RXN, EC 3.6.1.15
   H2O + TTP → Phosphate + H+ + dTDP  (cytosol)
   Genes: KDHFCO_08035

Genes: KDHFCO_10065, KDHFCO_10075, KDHFCO_01420, KDHFCO_01425, KDHFCO_01725, KDHFCO_01730, KDHFCO_06260, KDHFCO_06265, KDHFCO_06510, KDHFCO_08035, KDHFCO_08250, KDHFCO_08415, KDHFCO_09605, KDHFCO_09630, KDHFCO_09810, KDHFCO_09815, KDHFCO_10050, KDHFCO_10265, KDHFCO_01010, KDHFCO_02175, KDHFCO_11165, KDHFCO_05035, KDHFCO_08005, KDHFCO_08010